A KEGG organism pathway
Organism: Clostridium sp. SY8519 (Prokaryotes > Bacteria > Clostridia > Clostridium)
Derived from the reference map by orthology, which does not show that the pathway is active here.

Reaction sequence 1
1) Oxaloacetate + Acetyl-CoA <=> Citrate. Citrate + CoA <=> Acetyl-CoA + H2O + Oxaloacetate (R00351, EC 2.3.3.1, 2.3.3.3, 2.3.3.5). Catalysed by citrate synthase: GltA (CXIVA_05070), GltA (CXIVA_17350); citrate (Re)-synthase: CXIVA_23650.
2) Citrate <=> Isocitrate. Citrate <=> cis-Aconitate + H2O (R01325, EC 4.2.1.3). Catalysed by aconitate hydratase: AcnA (CXIVA_08510). Then: Isocitrate <=> cis-Aconitate + H2O (R01900, EC 4.2.1.3). Catalysed by aconitate hydratase: AcnA. Alternatively: Citrate <=> Isocitrate (R01324, EC 4.2.1.3). Catalysed by aconitate hydratase: AcnA.
3) Isocitrate => 2-Oxoglutarate. Isocitrate + NADP+ <=> Oxalosuccinate + NADPH + H+ (R01899, EC 1.1.1.42). Catalysed by isocitrate dehydrogenase: Icd (CXIVA_23630). Then: Oxalosuccinate <=> 2-Oxoglutarate + CO2 (R00268, EC 1.1.1.42). Catalysed by isocitrate dehydrogenase: Icd. Alternatively: Isocitrate + NADP+ <=> 2-Oxoglutarate + CO2 + NADPH + H+ (R00267, EC 1.1.1.42). Catalysed by isocitrate dehydrogenase: Icd.

Reaction sequence 2 (genes listed for only part of it)
1) Acetyl-CoA + Oxaloacetate <=> Citrate. Reaction R00351 (GltA, CXIVA_23650), as in step 1 of reaction sequence 1.
2) Citrate <=> Isocitrate. Reaction R01325 (AcnA), as in step 2 of reaction sequence 1. Then: Reaction R01900 (AcnA), as in step 2 of reaction sequence 1. Alternatively: Reaction R01324 (AcnA), as in step 2 of reaction sequence 1.
3) Isocitrate => 2-Oxoglutarate. Reaction R01899 (Icd), as in step 3 of reaction sequence 1. Then: Reaction R00268 (Icd), as in step 3 of reaction sequence 1. Alternatively: Reaction R00267 (Icd), as in step 3 of reaction sequence 1.
4) 2-Oxoglutarate + Enzyme N6-(lipoyl)lysine => [Dihydrolipoyllysine-residue succinyltransferase] S-succinyldihydrolipoyllysine. Reaction R00621 then R03316 or R01700. No gene is listed for this step.
5) [Dihydrolipoyllysine-residue succinyltransferase] S-succinyldihydrolipoyllysine <=> Succinyl-CoA + Enzyme N6-(dihydrolipoyl)lysine. Reaction R02570. No gene is listed for this step.
6) Enzyme N6-(dihydrolipoyl)lysine <=> Enzyme N6-(lipoyl)lysine. Reaction R07618. No gene is listed for this step.
- Alternative to steps 4-5: 2-Oxoglutarate <=> Succinyl-CoA. 2 Reduced ferredoxin + Succinyl-CoA + CO2 + 2 H+ <=> 2 Oxidized ferredoxin + 2-Oxoglutarate + CoA (R01197, EC 1.2.7.11, 1.2.7.3). Catalysed by 2-oxoglutarate/2-oxoacid ferredoxin oxidoreductase subunit alpha: PorA (CXIVA_11230); 2-oxoglutarate/2-oxoacid ferredoxin oxidoreductase subunit beta: CXIVA_11240, CXIVA_16260; 2-oxoglutarate ferredoxin oxidoreductase subunit delta: CXIVA_11220; 2-oxoglutarate ferredoxin oxidoreductase subunit gamma: CXIVA_11250.
7) Succinyl-CoA <=> Succinate. Reaction R00405 or R00432 or R00727 or R10343. No gene is listed for this step.
8) Succinate <=> Fumarate. Quinone + Succinate <=> Hydroquinone + Fumarate (R02164, EC 1.3.5.1). Catalysed by succinate dehydrogenase flavoprotein subunit: CXIVA_00890, CXIVA_16360.
9) Fumarate <=> (S)-Malate. (S)-Malate <=> Fumarate + H2O (R01082, EC 4.2.1.2). Catalysed by fumarate hydratase subunit alpha: CXIVA_14380, CXIVA_09540; fumarate hydratase subunit beta: CXIVA_14390, CXIVA_09530.
10) (S)-Malate => Oxaloacetate. Reaction R00342 or R00361. No gene is listed for this step.

Further reactions
- Pyruvate <=> Acetyl-CoA. 2 Reduced ferredoxin + Acetyl-CoA + CO2 + 2 H+ <=> 2 Oxidized ferredoxin + Pyruvate + CoA (R01196, EC 1.2.7.1, 1.2.7.11). Catalysed by pyruvate ferredoxin oxidoreductase alpha subunit: PorA (CXIVA_20460); pyruvate ferredoxin oxidoreductase beta subunit: PorB (CXIVA_20470); pyruvate ferredoxin oxidoreductase delta subunit: CXIVA_20450; pyruvate ferredoxin oxidoreductase gamma subunit: PorG (CXIVA_20440); 2-oxoglutarate/2-oxoacid ferredoxin oxidoreductase subunit alpha: PorA; 2-oxoglutarate/2-oxoacid ferredoxin oxidoreductase subunit beta: CXIVA_11240, CXIVA_16260; pyruvate-ferredoxin/flavodoxin oxidoreductase: CXIVA_21000.
- Oxaloacetate => Phosphoenolpyruvate. ATP + Oxaloacetate <=> ADP + Phosphoenolpyruvate + CO2 (R00341, EC 4.1.1.49). Catalysed by phosphoenolpyruvate carboxykinase (ATP): PckA (CXIVA_07330).
- Pyruvate => Oxaloacetate. ATP + Pyruvate + HCO3- <=> ADP + Orthophosphate + Oxaloacetate (R00344, EC 6.4.1.1). Catalysed by pyruvate carboxylase: CXIVA_20610.

Compounds on the reference map, across all species
Pyruvate; Acetyl-CoA; 2-Oxoglutarate; Oxaloacetate; Succinate; Thiamin diphosphate; Phosphoenolpyruvate; Succinyl-CoA; Fumarate; (S)-Malate; Citrate; Isocitrate; cis-Aconitate; 2-(alpha-Hydroxyethyl)thiamine diphosphate; Oxalosuccinate; 3-Carboxy-1-hydroxypropyl-ThPP; Enzyme N6-(lipoyl)lysine; Enzyme N6-(dihydrolipoyl)lysine; [Dihydrolipoyllysine-residue succinyltransferase] S-succinyldihydrolipoyllysine; [Dihydrolipoyllysine-residue acetyltransferase] S-acetyldihydrolipoyllysine

The pathway described above: Citrate cycle (TCA cycle) - Clostridium sp. SY8519
KEGG pathway cls00020
Class: Metabolism > Carbohydrate metabolism

The citrate cycle (TCA cycle, Krebs cycle) is an important aerobic pathway for the final steps of the oxidation of carbohydrates and fatty acids. The cycle starts with acetyl-CoA, the activated form of acetate, derived from glycolysis and pyruvate oxidation for carbohydrates and from beta oxidation of fatty acids. The two-carbon acetyl group in acetyl-CoA is transferred to the four-carbon compound of oxaloacetate to form the six-carbon compound of citrate. In a series of reactions two carbons in citrate are oxidized to CO2 and the reaction pathway supplies NADH for use in the oxidative phosphorylation and other metabolic processes. The pathway also supplies important precursor metabolites including 2-oxoglutarate. At the end of the cycle the remaining four-carbon part is transformed back to oxaloacetate. According to the genome sequence data, many organisms seem to lack genes for the full cycle, but contain genes for specific segments.

Modules complete in this genome
- Citrate cycle, first carbon oxidation, oxaloacetate => 2-oxoglutarate (M00010)
- Gluconeogenesis, oxaloacetate => fructose-6P (M00003)
- Pyruvate oxidation, pyruvate => acetyl-CoA (M00307)

Related pathways
- Glycolysis / Gluconeogenesis; Ascorbate and aldarate metabolism; Fatty acid biosynthesis; Fatty acid elongation; Fatty acid degradation; Oxidative phosphorylation; Arginine biosynthesis; Alanine, aspartate and glutamate metabolism; Valine, leucine and isoleucine degradation; Tyrosine metabolism; D-Amino acid metabolism; Glyoxylate and dicarboxylate metabolism
